Fructose and mannose metabolism in Bacteroides vulgatus ATCC 8482
Subsystem of AGORA 1.03 Bacteroides vulgatus ATCC 8482, a genome-scale metabolic model of Bacteroides vulgatus ATCC 8482. It holds 13 reactions and 16 genes.

- D-Fructose 1-phosphate ⇌ Dihydroxyacetone phosphate + D-Glyceraldehyde in the cytosol. D-Fructose 1-Phosphate D-Glyceraldehyde-3-Phosphate-Lyase (EC 4.1.2.13), encoded by 435590.12.peg.1793.
- L-Rhamnulose 1-phosphate ⇌ Dihydroxyacetone phosphate + (S)-lactaldehyde in the cytosol. Rhamnulose-1-phosphate aldolase (EC 4.1.2.19), encoded by 435590.12.peg.636.
- L-fucose ⇌ L-fuculose in the cytosol. L-fucose isomerase (EC 5.3.1.3), encoded by 435590.12.peg.1470.
- GDP-4-dehydro-6-deoxy-alpha-D-mannose(2-) + H+ + NADPH → GDP-L-fucose(2-) + NADP+ in the cytosol. GDP-L-Fucose Synthase (EC 1.1.1.271), encoded by 435590.12.peg.4210 or 435590.12.peg.2821.
- ATP + D-Mannose → ADP + H+ + D-Mannose 6-phosphate in the cytosol. Hexokinase (D-Mannose:ATP) (EC 2.7.1.1, 2.7.1.7), no gene assigned.
- D-Mannose 6-phosphate ⇌ D-Fructose 6-phosphate in the cytosol. Mannose-6-Phosphate Isomerase (EC 5.3.1.8), encoded by 435590.12.peg.1822.
- D-Mannose 1-phosphate ⇌ D-Mannose 6-phosphate in the cytosol. Phosphomannomutase (EC 5.4.2.8), encoded by 435590.12.peg.49.
- GDP + H+ + D-Mannose 1-phosphate → GDP-alpha-D-mannose(2-) + phosphate in the cytosol. Mannose-1-Phosphate Guanylyltransferase (GDP) (EC 2.7.7.22), encoded by 435590.12.peg.1541 or 435590.12.peg.4212 or 435590.12.peg.2820.
- L-Rhamnose ⇌ L-Rhamnulose in the cytosol. L-rhamnose isomerase (EC 5.3.1.14), encoded by 435590.12.peg.634.
- ATP + L-Rhamnulose → ADP + H+ + L-Rhamnulose 1-phosphate in the cytosol. rhamnulokinase (EC 2.7.1.5), encoded by 435590.12.peg.633.
- NAD+ + D-glucitol → D-Fructose + H+ + NADH in the cytosol. D-Sorbitol Dehydrogenase (D-Fructose Producing) (EC 1.1.1.14, 1.1.1.15), encoded by 435590.12.peg.231.
- ATP + D-Fructose → ADP + D-Fructose 6-phosphate + H+ in the cytosol. Hexokinase (D-Fructose:ATP) (EC 2.7.1.1, 2.7.1.4), encoded by 435590.12.peg.1360 or 435590.12.peg.1787.
- D-glucose ⇌ D-Fructose in the cytosol. xylose isomerase (EC 5.3.1.5), encoded by 435590.12.peg.4218.